Cardiolipin Biosynthesis CL(14:0/17:0/17:0/a-21:0) (SMP0274712)

Organism: Mus musculus
Category: Metabolite Pathway / Metabolic

Description:
Cardiolipin (CL) is an important component of the inner mitochondrial membrane where it constitutes about 20% of the total lipid composition. It is essential for the optimal function of numerous enzymes that are involved in mitochondrial energy metabolism (Wikipedia). Cardiolipin biosynthesis occurs mainly in the mitochondria, but there also exists an alternative synthesis route for CDP-diacylglycerol that takes place in the endoplasmic reticulum. This second route may supplement this pathway. All membrane-localized enzymes are coloured dark green in the image. First, dihydroxyacetone phosphate (or glycerone phosphate) from glycolysis is used by the cytosolic enzyme glycerol-3-phosphate dehydrogenase [NAD(+)] to synthesize sn-glycerol 3-phosphate. Second, the mitochondrial outer membrane enzyme glycerol-3-phosphate acyltransferase esterifies an acyl-group to the sn-1 position of sn-glycerol 3-phosphate to form 1-acyl-sn-glycerol 3-phosphate (lysophosphatidic acid or LPA). Third, the enzyme 1-acyl-sn-glycerol-3-phosphate acyltransferase converts LPA into phosphatidic acid (PA or 1,2-diacyl-sn-glycerol 3-phosphate) by esterifying an acyl-group to the sn-2 position of the glycerol backbone. PA is then transferred to the inner mitochondrial membrane to continue cardiolipin synthesis. Fourth, magnesium-dependent phosphatidate cytidylyltransferase catalyzes the conversion of PA into CDP-diacylglycerol. Fifth, CDP-diacylglycerol--glycerol-3-phosphate 3-phosphatidyltransferase synthesizes phosphatidylglycerophosphate (PGP). Sixth, phosphatidylglycerophosphatase and protein-tyrosine phosphatase dephosphorylates PGP to form phosphatidylglycerol (PG). Last, cardiolipin synthase catalyzes the synthesis of cardiolipin by transferring a phosphatidyl group from a second CDP-diacylglycerol to PG. It requires a divalent metal cation cofactor.

References:
PMID 3027100, PMID 3755721, PMID 3015943, PMID 1721057, PMID 16682971, PMID 16141072